A KEGG organism pathway
Organism: Bifidobacterium catenulatum subsp. puerorum PV20-2 (Prokaryotes > Bacteria > Actinomycetota > Bifidobacterium)
The steps and any description are KEGG's general ones. This genome's genes are matched to them by orthology.
Only part of this genome's gene assignments is listed here.

Reactions:
* sn-Glycerol 3-phosphate => Glycerol. sn-Glycerol 3-phosphate + H2O <=> Glycerol + Orthophosphate (R00841, EC 3.1.3.21). Catalysed by glycerol-1-phosphatase: AH68_06280.
* Digalactosyl-diacylglycerol => 1,2-Diacyl-3-beta-D-galactosyl-sn-glycerol. Digalactosyl-diacylglycerol + H2O <=> 1,2-Diacyl-3-beta-D-galactosyl-sn-glycerol + D-Galactose (R04470, EC 3.2.1.22). Catalysed by alpha-galactosidase: AH68_09535, AH68_09925.

Name of this pathway: Glycerolipid metabolism - Bifidobacterium catenulatum subsp. puerorum PV20-2
KEGG pathway bka00561
Class: Metabolism > Lipid metabolism
